Path2Models BMID000000141890: Glucosinolate biosynthesis
Organism: Bacillus pseudofirmus (strain OF4)
4 reactions and 4 genes.
The model assigns no subsystems; reactions are grouped by the KEGG pathway of their KEGG reaction, so a group may be only a fragment of its pathway. Arrows are two-way because the pipeline did not curate directions.

1. L-methionine:2-oxo-acid aminotransferase, EC 2.6.1.-, 2.6.1.88
   4-methylthio-2-oxobutanoate + an L-amino acid ⇌ a 2-oxocarboxylate + L-methionine zwitterion  (intracellular)
   Genes: MetaCyc_GJI9_3355_MONOMER

2. L-Valine:2-oxoglutarate aminotransferase, EC 2.6.1.42, 2.6.1.6
   3-methyl-2-oxobutanoate + L-glutamate ⇌ L-valine zwitterion + 2-oxoglutarate  (intracellular)
   Genes: BpOF4_03040 or BpOF4_01430 or MetaCyc_GJI9_3036_MONOMER

3. L-Isoleucine:2-oxoglutarate aminotransferase, EC 2.6.1.42, 2.6.1.67
   2-oxoglutarate + L-isoleucine zwitterion ⇌ (S)-3-methyl-2-oxovalerate + L-glutamate  (intracellular)
   Genes: BpOF4_03040 or BpOF4_01430 or MetaCyc_GJI9_3036_MONOMER

4. L-Leucine:2-oxoglutarate aminotransferase, EC 2.6.1.42, 2.6.1.6, 2.6.1.67
   4-methyl-2-oxopentanoate + L-glutamate ⇌ L-leucine zwitterion + 2-oxoglutarate  (intracellular)
   Genes: BpOF4_03040 or BpOF4_01430 or MetaCyc_GJI9_3036_MONOMER

Genes: BpOF4_03040, BpOF4_01430, MetaCyc_GJI9_3036_MONOMER, MetaCyc_GJI9_3355_MONOMER